beta-Alanine metabolism in Ehrlichia chaffeensis str. Arkansas
Subsystem of 205920.11 (emmamglass/PATHGENN), a genome-scale metabolic model of Ehrlichia chaffeensis str. Arkansas. It holds 3 reactions and 2 genes.
The model file names no subsystems; reactions are grouped by the subsystem or pathway that their identifiers have in BiGG, VMH, KEGG or MetaCyc, so a group may be only a fragment of its pathway.
Identifiers like ech:ECH_0814 are KEGG genes, often of other species, which seem to stand in for this genome's matching genes.

1. Malonyl-CoA Decarboxylase (rxn32740_c), EC 4.1.1.9
   Malonyl-CoA + H+ => CO2 + Acetyl-CoA  (cytosol)
   Genes: ech:ECH_0814

2. rxn02261 (rxn02261_c), EC 3.1.2.4
   Hydracrylic acid + CoA + H+ => H2O + 3-Hydroxypropanoyl-CoA  (cytosol)

3. 3-Hydroxypropionyl-CoA hydro-lyase (rxn32064_c), EC 4.2.1.116, 4.2.1.17
   3-Hydroxypropanoyl-CoA <=> Acrylyl-CoA + H2O  (cytosol)
   Genes: dex:HWD60_13890

Genes: ech:ECH_0814, dex:HWD60_13890